A KEGG organism pathway
Organism: Microbulbifer sp. CNSA002 (Prokaryotes > Bacteria > other Gammaproteobacteria > Microbulbifer)
Projected from a reference pathway through KEGG orthologs, so not all of it need apply to this organism.
Only part of this genome's gene assignments is listed here.

Interactions and regulation (reference wiring, genes placed by orthology):
- Orthophosphate is linked to the complex of pstB + pstA + pstC + ACG1BZ_05800 [pstS]/ACG1BZ_23065 [pstS] (relation type not given).
- Capsular polysaccharide is linked to ACG1BZ_04195 [kpsT] (relation type not given).
- Lipopolysaccharide is linked to the complex of ACG1BZ_14630 [wzt] + ACG1BZ_14625 [wzm] (relation type not given).
- Sodium cation is linked to ACG1BZ_02515 [natA] (relation type not given).
- Fe3+ is linked to ACG1BZ_05500 [afuC] (relation type not given).
- Molybdate is linked to the complex of ACG1BZ_00920 [modC] + modA (relation type not given).
- Lipopolysaccharide is linked to the complex of lptB + lptG (relation type not given).
- Heme is linked to the complex of ccmA + ccmB (relation type not given).
- Zinc cation is linked to the complex of znuC + ACG1BZ_00300 [znuA] (relation type not given).

Genes:
- ACG1BZ_05500: ABC transporter ATP-binding protein [K02010; EC 7.2.2.7]
- ACG1BZ_00920: ATP-binding cassette domain-containing protein [K02017; EC 7.3.2.5]
- modA (ACG1BZ_00910): molybdate transport system substrate-binding protein [K02020]
- pstB (ACG1BZ_23050): (GenBank) phosphate ABC transporter ATP-binding protein PstB [K02036; EC 7.3.2.1]
- pstC (ACG1BZ_23060): phosphate transport system permease protein [K02037]
- pstA (ACG1BZ_23055): phosphate transport system permease protein [K02038]
- ACG1BZ_05800: substrate-binding domain-containing protein [K02040]
- ACG1BZ_23065: PstS family phosphate ABC transporter substrate-binding protein [K02040]
- ccmA (ACG1BZ_07775): (GenBank) cytochrome c biogenesis heme-transporting ATPase CcmA [K02193; EC 7.6.2.5]
- ccmB (ACG1BZ_07780): heme exporter protein B [K02194]
- ccmD (ACG1BZ_07790): heme exporter protein D [K02196]
- lptB (ACG1BZ_18160): (GenBank) LPS export ABC transporter ATP-binding protein [K06861; EC 7.5.2.5]
- ACG1BZ_04195: ABC transporter ATP-binding protein [K09689; EC 7.6.2.12]
- ACG1BZ_14625: ABC transporter permease [K09690]
- ACG1BZ_14630: ABC transporter ATP-binding protein [K09691; EC 7.5.2.14]
- ACG1BZ_02515: ATP-binding cassette domain-containing protein [K09697; EC 7.2.2.4]
- ftsX (ACG1BZ_22810): cell division transport system permease protein [K09811]
- ftsE (ACG1BZ_22815): cell division transport system ATP-binding protein [K09812]
- ACG1BZ_00300: metal ABC transporter substrate-binding protein [K09815]
- znuC (ACG1BZ_00295): (GenBank) zinc ABC transporter ATP-binding protein ZnuC [K09817; EC 7.2.2.20]
- ACG1BZ_16400: type I secretion system permease/ATPase [K11004]
- msbA (ACG1BZ_10965): (GenBank) lipid A export permease/ATP-binding protein MsbA [K11085; EC 7.5.2.6]
- lptG (ACG1BZ_05020): lipopolysaccharide export system permease protein [K11720]

Name of this pathway: ABC transporters - Microbulbifer sp. CNSA002
KEGG pathway mcns02010
Class: Environmental Information Processing > Membrane transport
